Reactions with no subsystem in an organism or community that the file does not name (part 173 of 494)
Subsystem of ME_matrix_GlcAer_WT (opencobra/cobratoolbox), a genome-scale metabolic model of an organism or community that the file does not name. It holds 61636 reactions.

- 376 EF-G.GTP + 19 EF-Tu.GTP.ala1-tRNA + 19 EF-Tu.GTP.ala2-tRNA + 22 EF-Tu.GTP.arg1-tRNA + 3 EF-Tu.GTP.argX-tRNA + 16 EF-Tu.GTP.asn1-tRNA + 23 EF-Tu.GTP.asp1-tRNA + 4 EF-Tu.GTP.cysT-tRNA + 18 EF-Tu.GTP.gln1-tRNA + 9 EF-Tu.GTP.gln2-tRNA + 19 EF-Tu.GTP.glu1-tRNA + 18 EF-Tu.GTP.gly1-tRNA + 3 EF-Tu.GTP.glyT-tRNA + 4 EF-Tu.GTP.glyU-tRNA + 5 EF-Tu.GTP.hisR-tRNA + 21 EF-Tu.GTP.ile1-tRNA + 23 EF-Tu.GTP.leu1-tRNA + 9 EF-Tu.GTP.leu2-tRNA + 8 EF-Tu.GTP.leuU-tRNA + 2 EF-Tu.GTP.leuW-tRNA + 7 EF-Tu.GTP.leuZ-tRNA + 14 EF-Tu.GTP.lys1-tRNA + 10 EF-Tu.GTP.met1-tRNA + 9 EF-Tu.GTP.phe1-tRNA + 10 EF-Tu.GTP.pro1-tRNA + 3 EF-Tu.GTP.pro2-tRNA + 3 EF-Tu.GTP.proM-tRNA + 2 EF-Tu.GTP.ser2-tRNA + 2 EF-Tu.GTP.ser3-tRNA + 15 EF-Tu.GTP.serV-tRNA + 10 EF-Tu.GTP.thr1-tRNA + EF-Tu.GTP.thr2-tRNA + 11 EF-Tu.GTP.thr3-tRNA + EF-Tu.GTP.thrU-tRNA + 3 EF-Tu.GTP.trpT-tRNA + 5 EF-Tu.GTP.tyr1-tRNA + 16 EF-Tu.GTP.val1-tRNA + 4 EF-Tu.GTP.val2-tRNA + 5 EF-Tu.GTP.val3-tRNA + 1880 mg2 + rib_ini_b2711_1 -> rib_70_elo1_b2711_1_cplx. tl_elo_b2711_1_rib1, no gene assigned.
- 375 H2O + rib_70_elo1_b2711_1_cplx -> 375 EF-G.GDP + 375 EF-Tu.GDP + 19 ala1_tRNA + 19 ala2_tRNA + 22 arg1_tRNA + 3 argX_tRNA + 16 asn1_tRNA + 23 asp1_tRNA + 4 cysT_tRNA + fmet_tRNA + 18 gln1_tRNA + 9 gln2_tRNA + 19 glu1_tRNA + 18 gly1_tRNA + 3 glyT_tRNA + 4 glyU_tRNA + 750 H+ + 5 hisR_tRNA + 21 ile1_tRNA + 23 leu1_tRNA + 9 leu2_tRNA + 8 leuU_tRNA + 2 leuW_tRNA + 7 leuZ_tRNA + 14 lys1_tRNA + 9 met1_tRNA + 1880 mg2 + 9 phe1_tRNA + 750 Phosphate + 10 pro1_tRNA + 3 pro2_tRNA + 3 proM_tRNA + rib_70_elo2_b2711_1_cplx + 2 ser2_tRNA + 2 ser3_tRNA + 15 serV_tRNA + 10 thr1_tRNA + thr2_tRNA + 11 thr3_tRNA + thrU_tRNA + 3 trpT_tRNA + 5 tyr1_tRNA + 16 val1_tRNA + 4 val2_tRNA + 5 val3_tRNA. tl_elo_b2711_1_rib2, no gene assigned.
- 8272 EF-G.GTP + 418 EF-Tu.GTP.ala1-tRNA + 418 EF-Tu.GTP.ala2-tRNA + 484 EF-Tu.GTP.arg1-tRNA + 66 EF-Tu.GTP.argX-tRNA + 352 EF-Tu.GTP.asn1-tRNA + 506 EF-Tu.GTP.asp1-tRNA + 88 EF-Tu.GTP.cysT-tRNA + 396 EF-Tu.GTP.gln1-tRNA + 198 EF-Tu.GTP.gln2-tRNA + 418 EF-Tu.GTP.glu1-tRNA + 396 EF-Tu.GTP.gly1-tRNA + 66 EF-Tu.GTP.glyT-tRNA + 88 EF-Tu.GTP.glyU-tRNA + 110 EF-Tu.GTP.hisR-tRNA + 462 EF-Tu.GTP.ile1-tRNA + 506 EF-Tu.GTP.leu1-tRNA + 198 EF-Tu.GTP.leu2-tRNA + 176 EF-Tu.GTP.leuU-tRNA + 44 EF-Tu.GTP.leuW-tRNA + 154 EF-Tu.GTP.leuZ-tRNA + 308 EF-Tu.GTP.lys1-tRNA + 220 EF-Tu.GTP.met1-tRNA + 198 EF-Tu.GTP.phe1-tRNA + 220 EF-Tu.GTP.pro1-tRNA + 66 EF-Tu.GTP.pro2-tRNA + 66 EF-Tu.GTP.proM-tRNA + 44 EF-Tu.GTP.ser2-tRNA + 44 EF-Tu.GTP.ser3-tRNA + 330 EF-Tu.GTP.serV-tRNA + 220 EF-Tu.GTP.thr1-tRNA + 22 EF-Tu.GTP.thr2-tRNA + 242 EF-Tu.GTP.thr3-tRNA + 22 EF-Tu.GTP.thrU-tRNA + 66 EF-Tu.GTP.trpT-tRNA + 110 EF-Tu.GTP.tyr1-tRNA + 352 EF-Tu.GTP.val1-tRNA + 88 EF-Tu.GTP.val2-tRNA + 110 EF-Tu.GTP.val3-tRNA + 41360 mg2 + rib_ini_b2711_22 -> rib_70_elo1_b2711_22_cplx. tl_elo_b2711_22_rib1, no gene assigned.
- 8250 H2O + rib_70_elo1_b2711_22_cplx -> 8250 EF-G.GDP + 8250 EF-Tu.GDP + 418 ala1_tRNA + 418 ala2_tRNA + 484 arg1_tRNA + 66 argX_tRNA + 352 asn1_tRNA + 506 asp1_tRNA + 88 cysT_tRNA + 22 fmet_tRNA + 396 gln1_tRNA + 198 gln2_tRNA + 418 glu1_tRNA + 396 gly1_tRNA + 66 glyT_tRNA + 88 glyU_tRNA + 16500 H+ + 110 hisR_tRNA + 462 ile1_tRNA + 506 leu1_tRNA + 198 leu2_tRNA + 176 leuU_tRNA + 44 leuW_tRNA + 154 leuZ_tRNA + 308 lys1_tRNA + 198 met1_tRNA + 41360 mg2 + 198 phe1_tRNA + 16500 Phosphate + 220 pro1_tRNA + 66 pro2_tRNA + 66 proM_tRNA + rib_70_elo2_b2711_22_cplx + 44 ser2_tRNA + 44 ser3_tRNA + 330 serV_tRNA + 220 thr1_tRNA + 22 thr2_tRNA + 242 thr3_tRNA + 22 thrU_tRNA + 66 trpT_tRNA + 110 tyr1_tRNA + 352 val1_tRNA + 88 val2_tRNA + 110 val3_tRNA. tl_elo_b2711_22_rib2, no gene assigned.
- 155 EF-G.GTP + 8 EF-Tu.GTP.ala1-tRNA + 4 EF-Tu.GTP.ala2-tRNA + 5 EF-Tu.GTP.arg1-tRNA + 7 EF-Tu.GTP.asn1-tRNA + 14 EF-Tu.GTP.asp1-tRNA + 2 EF-Tu.GTP.cysT-tRNA + 4 EF-Tu.GTP.gln1-tRNA + EF-Tu.GTP.gln2-tRNA + 13 EF-Tu.GTP.glu1-tRNA + 14 EF-Tu.GTP.gly1-tRNA + EF-Tu.GTP.glyT-tRNA + EF-Tu.GTP.glyU-tRNA + EF-Tu.GTP.hisR-tRNA + 14 EF-Tu.GTP.ile1-tRNA + 6 EF-Tu.GTP.leu1-tRNA + 2 EF-Tu.GTP.leu2-tRNA + 3 EF-Tu.GTP.leuU-tRNA + EF-Tu.GTP.leuW-tRNA + 2 EF-Tu.GTP.leuZ-tRNA + 4 EF-Tu.GTP.lys1-tRNA + 8 EF-Tu.GTP.met1-tRNA + 4 EF-Tu.GTP.phe1-tRNA + 9 EF-Tu.GTP.pro1-tRNA + EF-Tu.GTP.proL-tRNA + 2 EF-Tu.GTP.serV-tRNA + 3 EF-Tu.GTP.thr1-tRNA + 2 EF-Tu.GTP.thr2-tRNA + EF-Tu.GTP.thr3-tRNA + EF-Tu.GTP.thrU-tRNA + 2 EF-Tu.GTP.trpT-tRNA + 4 EF-Tu.GTP.tyr1-tRNA + 5 EF-Tu.GTP.val1-tRNA + 3 EF-Tu.GTP.val2-tRNA + 3 EF-Tu.GTP.val3-tRNA + 775 mg2 + rib_ini_b2717_1 -> rib_70_elo1_b2717_1_cplx. tl_elo_b2717_1_rib1, no gene assigned.
- 154 H2O + rib_70_elo1_b2717_1_cplx -> 154 EF-G.GDP + 154 EF-Tu.GDP + 8 ala1_tRNA + 4 ala2_tRNA + 5 arg1_tRNA + 7 asn1_tRNA + 14 asp1_tRNA + 2 cysT_tRNA + fmet_tRNA + 4 gln1_tRNA + gln2_tRNA + 12 glu1_tRNA + 14 gly1_tRNA + glyT_tRNA + glyU_tRNA + 308 H+ + hisR_tRNA + 14 ile1_tRNA + 6 leu1_tRNA + 2 leu2_tRNA + 3 leuU_tRNA + leuW_tRNA + 2 leuZ_tRNA + 4 lys1_tRNA + 8 met1_tRNA + 775 mg2 + 4 phe1_tRNA + 308 Phosphate + 9 pro1_tRNA + proL_tRNA + rib_70_elo2_b2717_1_cplx + 2 serV_tRNA + 3 thr1_tRNA + 2 thr2_tRNA + thr3_tRNA + thrU_tRNA + 2 trpT_tRNA + 4 tyr1_tRNA + 5 val1_tRNA + 3 val2_tRNA + 3 val3_tRNA. tl_elo_b2717_1_rib2, no gene assigned.
- 620 EF-G.GTP + 32 EF-Tu.GTP.ala1-tRNA + 16 EF-Tu.GTP.ala2-tRNA + 20 EF-Tu.GTP.arg1-tRNA + 28 EF-Tu.GTP.asn1-tRNA + 56 EF-Tu.GTP.asp1-tRNA + 8 EF-Tu.GTP.cysT-tRNA + 16 EF-Tu.GTP.gln1-tRNA + 4 EF-Tu.GTP.gln2-tRNA + 52 EF-Tu.GTP.glu1-tRNA + 56 EF-Tu.GTP.gly1-tRNA + 4 EF-Tu.GTP.glyT-tRNA + 4 EF-Tu.GTP.glyU-tRNA + 4 EF-Tu.GTP.hisR-tRNA + 56 EF-Tu.GTP.ile1-tRNA + 24 EF-Tu.GTP.leu1-tRNA + 8 EF-Tu.GTP.leu2-tRNA + 12 EF-Tu.GTP.leuU-tRNA + 4 EF-Tu.GTP.leuW-tRNA + 8 EF-Tu.GTP.leuZ-tRNA + 16 EF-Tu.GTP.lys1-tRNA + 32 EF-Tu.GTP.met1-tRNA + 16 EF-Tu.GTP.phe1-tRNA + 36 EF-Tu.GTP.pro1-tRNA + 4 EF-Tu.GTP.proL-tRNA + 8 EF-Tu.GTP.serV-tRNA + 12 EF-Tu.GTP.thr1-tRNA + 8 EF-Tu.GTP.thr2-tRNA + 4 EF-Tu.GTP.thr3-tRNA + 4 EF-Tu.GTP.thrU-tRNA + 8 EF-Tu.GTP.trpT-tRNA + 16 EF-Tu.GTP.tyr1-tRNA + 20 EF-Tu.GTP.val1-tRNA + 12 EF-Tu.GTP.val2-tRNA + 12 EF-Tu.GTP.val3-tRNA + 3100 mg2 + rib_ini_b2717_4 -> rib_70_elo1_b2717_4_cplx. tl_elo_b2717_4_rib1, no gene assigned.
- 616 H2O + rib_70_elo1_b2717_4_cplx -> 616 EF-G.GDP + 616 EF-Tu.GDP + 32 ala1_tRNA + 16 ala2_tRNA + 20 arg1_tRNA + 28 asn1_tRNA + 56 asp1_tRNA + 8 cysT_tRNA + 4 fmet_tRNA + 16 gln1_tRNA + 4 gln2_tRNA + 48 glu1_tRNA + 56 gly1_tRNA + 4 glyT_tRNA + 4 glyU_tRNA + 1232 H+ + 4 hisR_tRNA + 56 ile1_tRNA + 24 leu1_tRNA + 8 leu2_tRNA + 12 leuU_tRNA + 4 leuW_tRNA + 8 leuZ_tRNA + 16 lys1_tRNA + 32 met1_tRNA + 3100 mg2 + 16 phe1_tRNA + 1232 Phosphate + 36 pro1_tRNA + 4 proL_tRNA + rib_70_elo2_b2717_4_cplx + 8 serV_tRNA + 12 thr1_tRNA + 8 thr2_tRNA + 4 thr3_tRNA + 4 thrU_tRNA + 8 trpT_tRNA + 16 tyr1_tRNA + 20 val1_tRNA + 12 val2_tRNA + 12 val3_tRNA. tl_elo_b2717_4_rib2, no gene assigned.
- 1395 EF-G.GTP + 72 EF-Tu.GTP.ala1-tRNA + 36 EF-Tu.GTP.ala2-tRNA + 45 EF-Tu.GTP.arg1-tRNA + 63 EF-Tu.GTP.asn1-tRNA + 126 EF-Tu.GTP.asp1-tRNA + 18 EF-Tu.GTP.cysT-tRNA + 36 EF-Tu.GTP.gln1-tRNA + 9 EF-Tu.GTP.gln2-tRNA + 117 EF-Tu.GTP.glu1-tRNA + 126 EF-Tu.GTP.gly1-tRNA + 9 EF-Tu.GTP.glyT-tRNA + 9 EF-Tu.GTP.glyU-tRNA + 9 EF-Tu.GTP.hisR-tRNA + 126 EF-Tu.GTP.ile1-tRNA + 54 EF-Tu.GTP.leu1-tRNA + 18 EF-Tu.GTP.leu2-tRNA + 27 EF-Tu.GTP.leuU-tRNA + 9 EF-Tu.GTP.leuW-tRNA + 18 EF-Tu.GTP.leuZ-tRNA + 36 EF-Tu.GTP.lys1-tRNA + 72 EF-Tu.GTP.met1-tRNA + 36 EF-Tu.GTP.phe1-tRNA + 81 EF-Tu.GTP.pro1-tRNA + 9 EF-Tu.GTP.proL-tRNA + 18 EF-Tu.GTP.serV-tRNA + 27 EF-Tu.GTP.thr1-tRNA + 18 EF-Tu.GTP.thr2-tRNA + 9 EF-Tu.GTP.thr3-tRNA + 9 EF-Tu.GTP.thrU-tRNA + 18 EF-Tu.GTP.trpT-tRNA + 36 EF-Tu.GTP.tyr1-tRNA + 45 EF-Tu.GTP.val1-tRNA + 27 EF-Tu.GTP.val2-tRNA + 27 EF-Tu.GTP.val3-tRNA + 6975 mg2 + rib_ini_b2717_9 -> rib_70_elo1_b2717_9_cplx. tl_elo_b2717_9_rib1, no gene assigned.
- 1386 H2O + rib_70_elo1_b2717_9_cplx -> 1386 EF-G.GDP + 1386 EF-Tu.GDP + 72 ala1_tRNA + 36 ala2_tRNA + 45 arg1_tRNA + 63 asn1_tRNA + 126 asp1_tRNA + 18 cysT_tRNA + 9 fmet_tRNA + 36 gln1_tRNA + 9 gln2_tRNA + 108 glu1_tRNA + 126 gly1_tRNA + 9 glyT_tRNA + 9 glyU_tRNA + 2772 H+ + 9 hisR_tRNA + 126 ile1_tRNA + 54 leu1_tRNA + 18 leu2_tRNA + 27 leuU_tRNA + 9 leuW_tRNA + 18 leuZ_tRNA + 36 lys1_tRNA + 72 met1_tRNA + 6975 mg2 + 36 phe1_tRNA + 2772 Phosphate + 81 pro1_tRNA + 9 proL_tRNA + rib_70_elo2_b2717_9_cplx + 18 serV_tRNA + 27 thr1_tRNA + 18 thr2_tRNA + 9 thr3_tRNA + 9 thrU_tRNA + 18 trpT_tRNA + 36 tyr1_tRNA + 45 val1_tRNA + 27 val2_tRNA + 27 val3_tRNA. tl_elo_b2717_9_rib2, no gene assigned.
- 135 EF-G.GTP + 9 EF-Tu.GTP.ala1-tRNA + 7 EF-Tu.GTP.ala2-tRNA + 4 EF-Tu.GTP.arg1-tRNA + EF-Tu.GTP.argU-tRNA + EF-Tu.GTP.argW-tRNA + EF-Tu.GTP.argX-tRNA + 4 EF-Tu.GTP.asn1-tRNA + 8 EF-Tu.GTP.asp1-tRNA + 2 EF-Tu.GTP.cysT-tRNA + 6 EF-Tu.GTP.gln1-tRNA + 2 EF-Tu.GTP.gln2-tRNA + 11 EF-Tu.GTP.glu1-tRNA + 4 EF-Tu.GTP.gly1-tRNA + EF-Tu.GTP.glyU-tRNA + 5 EF-Tu.GTP.hisR-tRNA + 9 EF-Tu.GTP.ile1-tRNA + 9 EF-Tu.GTP.leu1-tRNA + EF-Tu.GTP.leu2-tRNA + 2 EF-Tu.GTP.leuU-tRNA + EF-Tu.GTP.leuZ-tRNA + 5 EF-Tu.GTP.lys1-tRNA + 5 EF-Tu.GTP.met1-tRNA + 3 EF-Tu.GTP.phe1-tRNA + 3 EF-Tu.GTP.pro1-tRNA + EF-Tu.GTP.proL-tRNA + EF-Tu.GTP.ser3-tRNA + 7 EF-Tu.GTP.serV-tRNA + EF-Tu.GTP.thr1-tRNA + 2 EF-Tu.GTP.thr2-tRNA + EF-Tu.GTP.thr3-tRNA + EF-Tu.GTP.thrU-tRNA + 3 EF-Tu.GTP.trpT-tRNA + 5 EF-Tu.GTP.tyr1-tRNA + 6 EF-Tu.GTP.val1-tRNA + 2 EF-Tu.GTP.val2-tRNA + EF-Tu.GTP.val3-tRNA + 675 mg2 + rib_ini_b2718_1 -> rib_70_elo1_b2718_1_cplx. tl_elo_b2718_1_rib1, no gene assigned.
- 134 H2O + rib_70_elo1_b2718_1_cplx -> 134 EF-G.GDP + 134 EF-Tu.GDP + 9 ala1_tRNA + 7 ala2_tRNA + 4 arg1_tRNA + argU_tRNA + argW_tRNA + argX_tRNA + 4 asn1_tRNA + 7 asp1_tRNA + 2 cysT_tRNA + fmet_tRNA + 6 gln1_tRNA + 2 gln2_tRNA + 11 glu1_tRNA + 4 gly1_tRNA + glyU_tRNA + 268 H+ + 5 hisR_tRNA + 9 ile1_tRNA + 9 leu1_tRNA + leu2_tRNA + 2 leuU_tRNA + leuZ_tRNA + 5 lys1_tRNA + 5 met1_tRNA + 675 mg2 + 3 phe1_tRNA + 268 Phosphate + 3 pro1_tRNA + proL_tRNA + rib_70_elo2_b2718_1_cplx + ser3_tRNA + 7 serV_tRNA + thr1_tRNA + 2 thr2_tRNA + thr3_tRNA + thrU_tRNA + 3 trpT_tRNA + 5 tyr1_tRNA + 6 val1_tRNA + 2 val2_tRNA + val3_tRNA. tl_elo_b2718_1_rib2, no gene assigned.
- 540 EF-G.GTP + 36 EF-Tu.GTP.ala1-tRNA + 28 EF-Tu.GTP.ala2-tRNA + 16 EF-Tu.GTP.arg1-tRNA + 4 EF-Tu.GTP.argU-tRNA + 4 EF-Tu.GTP.argW-tRNA + 4 EF-Tu.GTP.argX-tRNA + 16 EF-Tu.GTP.asn1-tRNA + 32 EF-Tu.GTP.asp1-tRNA + 8 EF-Tu.GTP.cysT-tRNA + 24 EF-Tu.GTP.gln1-tRNA + 8 EF-Tu.GTP.gln2-tRNA + 44 EF-Tu.GTP.glu1-tRNA + 16 EF-Tu.GTP.gly1-tRNA + 4 EF-Tu.GTP.glyU-tRNA + 20 EF-Tu.GTP.hisR-tRNA + 36 EF-Tu.GTP.ile1-tRNA + 36 EF-Tu.GTP.leu1-tRNA + 4 EF-Tu.GTP.leu2-tRNA + 8 EF-Tu.GTP.leuU-tRNA + 4 EF-Tu.GTP.leuZ-tRNA + 20 EF-Tu.GTP.lys1-tRNA + 20 EF-Tu.GTP.met1-tRNA + 12 EF-Tu.GTP.phe1-tRNA + 12 EF-Tu.GTP.pro1-tRNA + 4 EF-Tu.GTP.proL-tRNA + 4 EF-Tu.GTP.ser3-tRNA + 28 EF-Tu.GTP.serV-tRNA + 4 EF-Tu.GTP.thr1-tRNA + 8 EF-Tu.GTP.thr2-tRNA + 4 EF-Tu.GTP.thr3-tRNA + 4 EF-Tu.GTP.thrU-tRNA + 12 EF-Tu.GTP.trpT-tRNA + 20 EF-Tu.GTP.tyr1-tRNA + 24 EF-Tu.GTP.val1-tRNA + 8 EF-Tu.GTP.val2-tRNA + 4 EF-Tu.GTP.val3-tRNA + 2700 mg2 + rib_ini_b2718_4 -> rib_70_elo1_b2718_4_cplx. tl_elo_b2718_4_rib1, no gene assigned.
- 536 H2O + rib_70_elo1_b2718_4_cplx -> 536 EF-G.GDP + 536 EF-Tu.GDP + 36 ala1_tRNA + 28 ala2_tRNA + 16 arg1_tRNA + 4 argU_tRNA + 4 argW_tRNA + 4 argX_tRNA + 16 asn1_tRNA + 28 asp1_tRNA + 8 cysT_tRNA + 4 fmet_tRNA + 24 gln1_tRNA + 8 gln2_tRNA + 44 glu1_tRNA + 16 gly1_tRNA + 4 glyU_tRNA + 1072 H+ + 20 hisR_tRNA + 36 ile1_tRNA + 36 leu1_tRNA + 4 leu2_tRNA + 8 leuU_tRNA + 4 leuZ_tRNA + 20 lys1_tRNA + 20 met1_tRNA + 2700 mg2 + 12 phe1_tRNA + 1072 Phosphate + 12 pro1_tRNA + 4 proL_tRNA + rib_70_elo2_b2718_4_cplx + 4 ser3_tRNA + 28 serV_tRNA + 4 thr1_tRNA + 8 thr2_tRNA + 4 thr3_tRNA + 4 thrU_tRNA + 12 trpT_tRNA + 20 tyr1_tRNA + 24 val1_tRNA + 8 val2_tRNA + 4 val3_tRNA. tl_elo_b2718_4_rib2, no gene assigned.
- 1080 EF-G.GTP + 72 EF-Tu.GTP.ala1-tRNA + 56 EF-Tu.GTP.ala2-tRNA + 32 EF-Tu.GTP.arg1-tRNA + 8 EF-Tu.GTP.argU-tRNA + 8 EF-Tu.GTP.argW-tRNA + 8 EF-Tu.GTP.argX-tRNA + 32 EF-Tu.GTP.asn1-tRNA + 64 EF-Tu.GTP.asp1-tRNA + 16 EF-Tu.GTP.cysT-tRNA + 48 EF-Tu.GTP.gln1-tRNA + 16 EF-Tu.GTP.gln2-tRNA + 88 EF-Tu.GTP.glu1-tRNA + 32 EF-Tu.GTP.gly1-tRNA + 8 EF-Tu.GTP.glyU-tRNA + 40 EF-Tu.GTP.hisR-tRNA + 72 EF-Tu.GTP.ile1-tRNA + 72 EF-Tu.GTP.leu1-tRNA + 8 EF-Tu.GTP.leu2-tRNA + 16 EF-Tu.GTP.leuU-tRNA + 8 EF-Tu.GTP.leuZ-tRNA + 40 EF-Tu.GTP.lys1-tRNA + 40 EF-Tu.GTP.met1-tRNA + 24 EF-Tu.GTP.phe1-tRNA + 24 EF-Tu.GTP.pro1-tRNA + 8 EF-Tu.GTP.proL-tRNA + 8 EF-Tu.GTP.ser3-tRNA + 56 EF-Tu.GTP.serV-tRNA + 8 EF-Tu.GTP.thr1-tRNA + 16 EF-Tu.GTP.thr2-tRNA + 8 EF-Tu.GTP.thr3-tRNA + 8 EF-Tu.GTP.thrU-tRNA + 24 EF-Tu.GTP.trpT-tRNA + 40 EF-Tu.GTP.tyr1-tRNA + 48 EF-Tu.GTP.val1-tRNA + 16 EF-Tu.GTP.val2-tRNA + 8 EF-Tu.GTP.val3-tRNA + 5400 mg2 + rib_ini_b2718_8 -> rib_70_elo1_b2718_8_cplx. tl_elo_b2718_8_rib1, no gene assigned.
- 1072 H2O + rib_70_elo1_b2718_8_cplx -> 1072 EF-G.GDP + 1072 EF-Tu.GDP + 72 ala1_tRNA + 56 ala2_tRNA + 32 arg1_tRNA + 8 argU_tRNA + 8 argW_tRNA + 8 argX_tRNA + 32 asn1_tRNA + 56 asp1_tRNA + 16 cysT_tRNA + 8 fmet_tRNA + 48 gln1_tRNA + 16 gln2_tRNA + 88 glu1_tRNA + 32 gly1_tRNA + 8 glyU_tRNA + 2144 H+ + 40 hisR_tRNA + 72 ile1_tRNA + 72 leu1_tRNA + 8 leu2_tRNA + 16 leuU_tRNA + 8 leuZ_tRNA + 40 lys1_tRNA + 40 met1_tRNA + 5400 mg2 + 24 phe1_tRNA + 2144 Phosphate + 24 pro1_tRNA + 8 proL_tRNA + rib_70_elo2_b2718_8_cplx + 8 ser3_tRNA + 56 serV_tRNA + 8 thr1_tRNA + 16 thr2_tRNA + 8 thr3_tRNA + 8 thrU_tRNA + 24 trpT_tRNA + 40 tyr1_tRNA + 48 val1_tRNA + 16 val2_tRNA + 8 val3_tRNA. tl_elo_b2718_8_rib2, no gene assigned.
- 3810 EF-G.GTP + 240 EF-Tu.GTP.ala1-tRNA + 135 EF-Tu.GTP.ala2-tRNA + 285 EF-Tu.GTP.arg1-tRNA + 105 EF-Tu.GTP.asn1-tRNA + 225 EF-Tu.GTP.asp1-tRNA + 105 EF-Tu.GTP.cysT-tRNA + 105 EF-Tu.GTP.gln1-tRNA + 15 EF-Tu.GTP.gln2-tRNA + 240 EF-Tu.GTP.glu1-tRNA + 300 EF-Tu.GTP.gly1-tRNA + 45 EF-Tu.GTP.glyU-tRNA + 90 EF-Tu.GTP.hisR-tRNA + 255 EF-Tu.GTP.ile1-tRNA + 210 EF-Tu.GTP.leu1-tRNA + 60 EF-Tu.GTP.leuU-tRNA + 75 EF-Tu.GTP.leuZ-tRNA + 135 EF-Tu.GTP.lys1-tRNA + 75 EF-Tu.GTP.met1-tRNA + 90 EF-Tu.GTP.phe1-tRNA + 150 EF-Tu.GTP.pro1-tRNA + 75 EF-Tu.GTP.pro2-tRNA + 30 EF-Tu.GTP.proL-tRNA + 15 EF-Tu.GTP.proM-tRNA + 60 EF-Tu.GTP.ser1-tRNA + 15 EF-Tu.GTP.ser2-tRNA + 30 EF-Tu.GTP.ser3-tRNA + 15 EF-Tu.GTP.serT-tRNA + 60 EF-Tu.GTP.serV-tRNA + 30 EF-Tu.GTP.thr1-tRNA + 75 EF-Tu.GTP.thr3-tRNA + 15 EF-Tu.GTP.thrU-tRNA + 45 EF-Tu.GTP.trpT-tRNA + 135 EF-Tu.GTP.tyr1-tRNA + 105 EF-Tu.GTP.val1-tRNA + 75 EF-Tu.GTP.val2-tRNA + 90 EF-Tu.GTP.val3-tRNA + 19050 mg2 + rib_ini_b2719_15 -> rib_70_elo1_b2719_15_cplx. tl_elo_b2719_15_rib1, no gene assigned.
- 3795 H2O + rib_70_elo1_b2719_15_cplx -> 3795 EF-G.GDP + 3795 EF-Tu.GDP + 240 ala1_tRNA + 135 ala2_tRNA + 270 arg1_tRNA + 105 asn1_tRNA + 225 asp1_tRNA + 105 cysT_tRNA + 15 fmet_tRNA + 105 gln1_tRNA + 15 gln2_tRNA + 240 glu1_tRNA + 300 gly1_tRNA + 45 glyU_tRNA + 7590 H+ + 90 hisR_tRNA + 255 ile1_tRNA + 210 leu1_tRNA + 60 leuU_tRNA + 75 leuZ_tRNA + 135 lys1_tRNA + 75 met1_tRNA + 19050 mg2 + 90 phe1_tRNA + 7590 Phosphate + 150 pro1_tRNA + 75 pro2_tRNA + 30 proL_tRNA + 15 proM_tRNA + rib_70_elo2_b2719_15_cplx + 60 ser1_tRNA + 15 ser2_tRNA + 30 ser3_tRNA + 15 serT_tRNA + 60 serV_tRNA + 30 thr1_tRNA + 75 thr3_tRNA + 15 thrU_tRNA + 45 trpT_tRNA + 135 tyr1_tRNA + 105 val1_tRNA + 75 val2_tRNA + 90 val3_tRNA. tl_elo_b2719_15_rib2, no gene assigned.
- 254 EF-G.GTP + 16 EF-Tu.GTP.ala1-tRNA + 9 EF-Tu.GTP.ala2-tRNA + 19 EF-Tu.GTP.arg1-tRNA + 7 EF-Tu.GTP.asn1-tRNA + 15 EF-Tu.GTP.asp1-tRNA + 7 EF-Tu.GTP.cysT-tRNA + 7 EF-Tu.GTP.gln1-tRNA + EF-Tu.GTP.gln2-tRNA + 16 EF-Tu.GTP.glu1-tRNA + 20 EF-Tu.GTP.gly1-tRNA + 3 EF-Tu.GTP.glyU-tRNA + 6 EF-Tu.GTP.hisR-tRNA + 17 EF-Tu.GTP.ile1-tRNA + 14 EF-Tu.GTP.leu1-tRNA + 4 EF-Tu.GTP.leuU-tRNA + 5 EF-Tu.GTP.leuZ-tRNA + 9 EF-Tu.GTP.lys1-tRNA + 5 EF-Tu.GTP.met1-tRNA + 6 EF-Tu.GTP.phe1-tRNA + 10 EF-Tu.GTP.pro1-tRNA + 5 EF-Tu.GTP.pro2-tRNA + 2 EF-Tu.GTP.proL-tRNA + EF-Tu.GTP.proM-tRNA + 4 EF-Tu.GTP.ser1-tRNA + EF-Tu.GTP.ser2-tRNA + 2 EF-Tu.GTP.ser3-tRNA + EF-Tu.GTP.serT-tRNA + 4 EF-Tu.GTP.serV-tRNA + 2 EF-Tu.GTP.thr1-tRNA + 5 EF-Tu.GTP.thr3-tRNA + EF-Tu.GTP.thrU-tRNA + 3 EF-Tu.GTP.trpT-tRNA + 9 EF-Tu.GTP.tyr1-tRNA + 7 EF-Tu.GTP.val1-tRNA + 5 EF-Tu.GTP.val2-tRNA + 6 EF-Tu.GTP.val3-tRNA + 1270 mg2 + rib_ini_b2719_1 -> rib_70_elo1_b2719_1_cplx. tl_elo_b2719_1_rib1, no gene assigned.
- 253 H2O + rib_70_elo1_b2719_1_cplx -> 253 EF-G.GDP + 253 EF-Tu.GDP + 16 ala1_tRNA + 9 ala2_tRNA + 18 arg1_tRNA + 7 asn1_tRNA + 15 asp1_tRNA + 7 cysT_tRNA + fmet_tRNA + 7 gln1_tRNA + gln2_tRNA + 16 glu1_tRNA + 20 gly1_tRNA + 3 glyU_tRNA + 506 H+ + 6 hisR_tRNA + 17 ile1_tRNA + 14 leu1_tRNA + 4 leuU_tRNA + 5 leuZ_tRNA + 9 lys1_tRNA + 5 met1_tRNA + 1270 mg2 + 6 phe1_tRNA + 506 Phosphate + 10 pro1_tRNA + 5 pro2_tRNA + 2 proL_tRNA + proM_tRNA + rib_70_elo2_b2719_1_cplx + 4 ser1_tRNA + ser2_tRNA + 2 ser3_tRNA + serT_tRNA + 4 serV_tRNA + 2 thr1_tRNA + 5 thr3_tRNA + thrU_tRNA + 3 trpT_tRNA + 9 tyr1_tRNA + 7 val1_tRNA + 5 val2_tRNA + 6 val3_tRNA. tl_elo_b2719_1_rib2, no gene assigned.
- 1778 EF-G.GTP + 112 EF-Tu.GTP.ala1-tRNA + 63 EF-Tu.GTP.ala2-tRNA + 133 EF-Tu.GTP.arg1-tRNA + 49 EF-Tu.GTP.asn1-tRNA + 105 EF-Tu.GTP.asp1-tRNA + 49 EF-Tu.GTP.cysT-tRNA + 49 EF-Tu.GTP.gln1-tRNA + 7 EF-Tu.GTP.gln2-tRNA + 112 EF-Tu.GTP.glu1-tRNA + 140 EF-Tu.GTP.gly1-tRNA + 21 EF-Tu.GTP.glyU-tRNA + 42 EF-Tu.GTP.hisR-tRNA + 119 EF-Tu.GTP.ile1-tRNA + 98 EF-Tu.GTP.leu1-tRNA + 28 EF-Tu.GTP.leuU-tRNA + 35 EF-Tu.GTP.leuZ-tRNA + 63 EF-Tu.GTP.lys1-tRNA + 35 EF-Tu.GTP.met1-tRNA + 42 EF-Tu.GTP.phe1-tRNA + 70 EF-Tu.GTP.pro1-tRNA + 35 EF-Tu.GTP.pro2-tRNA + 14 EF-Tu.GTP.proL-tRNA + 7 EF-Tu.GTP.proM-tRNA + 28 EF-Tu.GTP.ser1-tRNA + 7 EF-Tu.GTP.ser2-tRNA + 14 EF-Tu.GTP.ser3-tRNA + 7 EF-Tu.GTP.serT-tRNA + 28 EF-Tu.GTP.serV-tRNA + 14 EF-Tu.GTP.thr1-tRNA + 35 EF-Tu.GTP.thr3-tRNA + 7 EF-Tu.GTP.thrU-tRNA + 21 EF-Tu.GTP.trpT-tRNA + 63 EF-Tu.GTP.tyr1-tRNA + 49 EF-Tu.GTP.val1-tRNA + 35 EF-Tu.GTP.val2-tRNA + 42 EF-Tu.GTP.val3-tRNA + 8890 mg2 + rib_ini_b2719_7 -> rib_70_elo1_b2719_7_cplx. tl_elo_b2719_7_rib1, no gene assigned.
- 1771 H2O + rib_70_elo1_b2719_7_cplx -> 1771 EF-G.GDP + 1771 EF-Tu.GDP + 112 ala1_tRNA + 63 ala2_tRNA + 126 arg1_tRNA + 49 asn1_tRNA + 105 asp1_tRNA + 49 cysT_tRNA + 7 fmet_tRNA + 49 gln1_tRNA + 7 gln2_tRNA + 112 glu1_tRNA + 140 gly1_tRNA + 21 glyU_tRNA + 3542 H+ + 42 hisR_tRNA + 119 ile1_tRNA + 98 leu1_tRNA + 28 leuU_tRNA + 35 leuZ_tRNA + 63 lys1_tRNA + 35 met1_tRNA + 8890 mg2 + 42 phe1_tRNA + 3542 Phosphate + 70 pro1_tRNA + 35 pro2_tRNA + 14 proL_tRNA + 7 proM_tRNA + rib_70_elo2_b2719_7_cplx + 28 ser1_tRNA + 7 ser2_tRNA + 14 ser3_tRNA + 7 serT_tRNA + 28 serV_tRNA + 14 thr1_tRNA + 35 thr3_tRNA + 7 thrU_tRNA + 21 trpT_tRNA + 63 tyr1_tRNA + 49 val1_tRNA + 35 val2_tRNA + 42 val3_tRNA. tl_elo_b2719_7_rib2, no gene assigned.
- 1790 EF-G.GTP + 90 EF-Tu.GTP.ala1-tRNA + 80 EF-Tu.GTP.ala2-tRNA + 100 EF-Tu.GTP.arg1-tRNA + 90 EF-Tu.GTP.asn1-tRNA + 60 EF-Tu.GTP.asp1-tRNA + 140 EF-Tu.GTP.cysT-tRNA + 60 EF-Tu.GTP.gln1-tRNA + 20 EF-Tu.GTP.gln2-tRNA + 170 EF-Tu.GTP.glu1-tRNA + 40 EF-Tu.GTP.gly1-tRNA + 20 EF-Tu.GTP.glyT-tRNA + 10 EF-Tu.GTP.glyU-tRNA + 40 EF-Tu.GTP.hisR-tRNA + 100 EF-Tu.GTP.ile1-tRNA + 80 EF-Tu.GTP.leu1-tRNA + 40 EF-Tu.GTP.leuU-tRNA + 10 EF-Tu.GTP.leuZ-tRNA + 130 EF-Tu.GTP.lys1-tRNA + 10 EF-Tu.GTP.met1-tRNA + 90 EF-Tu.GTP.phe1-tRNA + 70 EF-Tu.GTP.pro1-tRNA + 10 EF-Tu.GTP.pro2-tRNA + 10 EF-Tu.GTP.proM-tRNA + 20 EF-Tu.GTP.ser1-tRNA + 10 EF-Tu.GTP.ser2-tRNA + 20 EF-Tu.GTP.ser3-tRNA + 10 EF-Tu.GTP.serT-tRNA + 20 EF-Tu.GTP.serV-tRNA + 30 EF-Tu.GTP.thr1-tRNA + 30 EF-Tu.GTP.thr2-tRNA + 30 EF-Tu.GTP.thr3-tRNA + 10 EF-Tu.GTP.thrU-tRNA + 20 EF-Tu.GTP.trpT-tRNA + 30 EF-Tu.GTP.tyr1-tRNA + 20 EF-Tu.GTP.val1-tRNA + 50 EF-Tu.GTP.val2-tRNA + 20 EF-Tu.GTP.val3-tRNA + 8950 mg2 + rib_ini_b2720_10 -> rib_70_elo1_b2720_10_cplx. tl_elo_b2720_10_rib1, no gene assigned.
- 1780 H2O + rib_70_elo1_b2720_10_cplx -> 1780 EF-G.GDP + 1780 EF-Tu.GDP + 90 ala1_tRNA + 80 ala2_tRNA + 100 arg1_tRNA + 90 asn1_tRNA + 60 asp1_tRNA + 140 cysT_tRNA + 10 fmet_tRNA + 60 gln1_tRNA + 20 gln2_tRNA + 170 glu1_tRNA + 40 gly1_tRNA + 20 glyT_tRNA + 10 glyU_tRNA + 3560 H+ + 40 hisR_tRNA + 90 ile1_tRNA + 80 leu1_tRNA + 40 leuU_tRNA + 10 leuZ_tRNA + 130 lys1_tRNA + 10 met1_tRNA + 8950 mg2 + 90 phe1_tRNA + 3560 Phosphate + 70 pro1_tRNA + 10 pro2_tRNA + 10 proM_tRNA + rib_70_elo2_b2720_10_cplx + 20 ser1_tRNA + 10 ser2_tRNA + 20 ser3_tRNA + 10 serT_tRNA + 20 serV_tRNA + 30 thr1_tRNA + 30 thr2_tRNA + 30 thr3_tRNA + 10 thrU_tRNA + 20 trpT_tRNA + 30 tyr1_tRNA + 20 val1_tRNA + 50 val2_tRNA + 20 val3_tRNA. tl_elo_b2720_10_rib2, no gene assigned.
- 179 EF-G.GTP + 9 EF-Tu.GTP.ala1-tRNA + 8 EF-Tu.GTP.ala2-tRNA + 10 EF-Tu.GTP.arg1-tRNA + 9 EF-Tu.GTP.asn1-tRNA + 6 EF-Tu.GTP.asp1-tRNA + 14 EF-Tu.GTP.cysT-tRNA + 6 EF-Tu.GTP.gln1-tRNA + 2 EF-Tu.GTP.gln2-tRNA + 17 EF-Tu.GTP.glu1-tRNA + 4 EF-Tu.GTP.gly1-tRNA + 2 EF-Tu.GTP.glyT-tRNA + EF-Tu.GTP.glyU-tRNA + 4 EF-Tu.GTP.hisR-tRNA + 10 EF-Tu.GTP.ile1-tRNA + 8 EF-Tu.GTP.leu1-tRNA + 4 EF-Tu.GTP.leuU-tRNA + EF-Tu.GTP.leuZ-tRNA + 13 EF-Tu.GTP.lys1-tRNA + EF-Tu.GTP.met1-tRNA + 9 EF-Tu.GTP.phe1-tRNA + 7 EF-Tu.GTP.pro1-tRNA + EF-Tu.GTP.pro2-tRNA + EF-Tu.GTP.proM-tRNA + 2 EF-Tu.GTP.ser1-tRNA + EF-Tu.GTP.ser2-tRNA + 2 EF-Tu.GTP.ser3-tRNA + EF-Tu.GTP.serT-tRNA + 2 EF-Tu.GTP.serV-tRNA + 3 EF-Tu.GTP.thr1-tRNA + 3 EF-Tu.GTP.thr2-tRNA + 3 EF-Tu.GTP.thr3-tRNA + EF-Tu.GTP.thrU-tRNA + 2 EF-Tu.GTP.trpT-tRNA + 3 EF-Tu.GTP.tyr1-tRNA + 2 EF-Tu.GTP.val1-tRNA + 5 EF-Tu.GTP.val2-tRNA + 2 EF-Tu.GTP.val3-tRNA + 895 mg2 + rib_ini_b2720_1 -> rib_70_elo1_b2720_1_cplx. tl_elo_b2720_1_rib1, no gene assigned.
- 178 H2O + rib_70_elo1_b2720_1_cplx -> 178 EF-G.GDP + 178 EF-Tu.GDP + 9 ala1_tRNA + 8 ala2_tRNA + 10 arg1_tRNA + 9 asn1_tRNA + 6 asp1_tRNA + 14 cysT_tRNA + fmet_tRNA + 6 gln1_tRNA + 2 gln2_tRNA + 17 glu1_tRNA + 4 gly1_tRNA + 2 glyT_tRNA + glyU_tRNA + 356 H+ + 4 hisR_tRNA + 9 ile1_tRNA + 8 leu1_tRNA + 4 leuU_tRNA + leuZ_tRNA + 13 lys1_tRNA + met1_tRNA + 895 mg2 + 9 phe1_tRNA + 356 Phosphate + 7 pro1_tRNA + pro2_tRNA + proM_tRNA + rib_70_elo2_b2720_1_cplx + 2 ser1_tRNA + ser2_tRNA + 2 ser3_tRNA + serT_tRNA + 2 serV_tRNA + 3 thr1_tRNA + 3 thr2_tRNA + 3 thr3_tRNA + thrU_tRNA + 2 trpT_tRNA + 3 tyr1_tRNA + 2 val1_tRNA + 5 val2_tRNA + 2 val3_tRNA. tl_elo_b2720_1_rib2, no gene assigned.
- 895 EF-G.GTP + 45 EF-Tu.GTP.ala1-tRNA + 40 EF-Tu.GTP.ala2-tRNA + 50 EF-Tu.GTP.arg1-tRNA + 45 EF-Tu.GTP.asn1-tRNA + 30 EF-Tu.GTP.asp1-tRNA + 70 EF-Tu.GTP.cysT-tRNA + 30 EF-Tu.GTP.gln1-tRNA + 10 EF-Tu.GTP.gln2-tRNA + 85 EF-Tu.GTP.glu1-tRNA + 20 EF-Tu.GTP.gly1-tRNA + 10 EF-Tu.GTP.glyT-tRNA + 5 EF-Tu.GTP.glyU-tRNA + 20 EF-Tu.GTP.hisR-tRNA + 50 EF-Tu.GTP.ile1-tRNA + 40 EF-Tu.GTP.leu1-tRNA + 20 EF-Tu.GTP.leuU-tRNA + 5 EF-Tu.GTP.leuZ-tRNA + 65 EF-Tu.GTP.lys1-tRNA + 5 EF-Tu.GTP.met1-tRNA + 45 EF-Tu.GTP.phe1-tRNA + 35 EF-Tu.GTP.pro1-tRNA + 5 EF-Tu.GTP.pro2-tRNA + 5 EF-Tu.GTP.proM-tRNA + 10 EF-Tu.GTP.ser1-tRNA + 5 EF-Tu.GTP.ser2-tRNA + 10 EF-Tu.GTP.ser3-tRNA + 5 EF-Tu.GTP.serT-tRNA + 10 EF-Tu.GTP.serV-tRNA + 15 EF-Tu.GTP.thr1-tRNA + 15 EF-Tu.GTP.thr2-tRNA + 15 EF-Tu.GTP.thr3-tRNA + 5 EF-Tu.GTP.thrU-tRNA + 10 EF-Tu.GTP.trpT-tRNA + 15 EF-Tu.GTP.tyr1-tRNA + 10 EF-Tu.GTP.val1-tRNA + 25 EF-Tu.GTP.val2-tRNA + 10 EF-Tu.GTP.val3-tRNA + 4475 mg2 + rib_ini_b2720_5 -> rib_70_elo1_b2720_5_cplx. tl_elo_b2720_5_rib1, no gene assigned.
- 890 H2O + rib_70_elo1_b2720_5_cplx -> 890 EF-G.GDP + 890 EF-Tu.GDP + 45 ala1_tRNA + 40 ala2_tRNA + 50 arg1_tRNA + 45 asn1_tRNA + 30 asp1_tRNA + 70 cysT_tRNA + 5 fmet_tRNA + 30 gln1_tRNA + 10 gln2_tRNA + 85 glu1_tRNA + 20 gly1_tRNA + 10 glyT_tRNA + 5 glyU_tRNA + 1780 H+ + 20 hisR_tRNA + 45 ile1_tRNA + 40 leu1_tRNA + 20 leuU_tRNA + 5 leuZ_tRNA + 65 lys1_tRNA + 5 met1_tRNA + 4475 mg2 + 45 phe1_tRNA + 1780 Phosphate + 35 pro1_tRNA + 5 pro2_tRNA + 5 proM_tRNA + rib_70_elo2_b2720_5_cplx + 10 ser1_tRNA + 5 ser2_tRNA + 10 ser3_tRNA + 5 serT_tRNA + 10 serV_tRNA + 15 thr1_tRNA + 15 thr2_tRNA + 15 thr3_tRNA + 5 thrU_tRNA + 10 trpT_tRNA + 15 tyr1_tRNA + 10 val1_tRNA + 25 val2_tRNA + 10 val3_tRNA. tl_elo_b2720_5_rib2, no gene assigned.
- 9088 EF-G.GTP + 304 EF-Tu.GTP.ala1-tRNA + 224 EF-Tu.GTP.ala2-tRNA + 720 EF-Tu.GTP.arg1-tRNA + 352 EF-Tu.GTP.asn1-tRNA + 592 EF-Tu.GTP.asp1-tRNA + 128 EF-Tu.GTP.cysT-tRNA + 224 EF-Tu.GTP.gln1-tRNA + 32 EF-Tu.GTP.gln2-tRNA + 624 EF-Tu.GTP.glu1-tRNA + 640 EF-Tu.GTP.gly1-tRNA + 32 EF-Tu.GTP.glyU-tRNA + 240 EF-Tu.GTP.hisR-tRNA + 384 EF-Tu.GTP.ile1-tRNA + 672 EF-Tu.GTP.leu1-tRNA + 48 EF-Tu.GTP.leu2-tRNA + 144 EF-Tu.GTP.leuU-tRNA + 16 EF-Tu.GTP.leuZ-tRNA + 384 EF-Tu.GTP.lys1-tRNA + 320 EF-Tu.GTP.met1-tRNA + 304 EF-Tu.GTP.phe1-tRNA + 432 EF-Tu.GTP.pro1-tRNA + 16 EF-Tu.GTP.pro2-tRNA + 48 EF-Tu.GTP.proM-tRNA + 96 EF-Tu.GTP.ser1-tRNA + 48 EF-Tu.GTP.ser2-tRNA + 80 EF-Tu.GTP.ser3-tRNA + 160 EF-Tu.GTP.serV-tRNA + 368 EF-Tu.GTP.thr1-tRNA + 80 EF-Tu.GTP.thr2-tRNA + 48 EF-Tu.GTP.thr3-tRNA + 128 EF-Tu.GTP.trpT-tRNA + 432 EF-Tu.GTP.tyr1-tRNA + 432 EF-Tu.GTP.val1-tRNA + 224 EF-Tu.GTP.val2-tRNA + 112 EF-Tu.GTP.val3-tRNA + 45440 mg2 + rib_ini_b2721_16 -> rib_70_elo1_b2721_16_cplx. tl_elo_b2721_16_rib1, no gene assigned.
- 9072 H2O + rib_70_elo1_b2721_16_cplx -> 9072 EF-G.GDP + 9072 EF-Tu.GDP + 304 ala1_tRNA + 224 ala2_tRNA + 720 arg1_tRNA + 352 asn1_tRNA + 592 asp1_tRNA + 128 cysT_tRNA + 16 fmet_tRNA + 224 gln1_tRNA + 32 gln2_tRNA + 624 glu1_tRNA + 640 gly1_tRNA + 32 glyU_tRNA + 18144 H+ + 240 hisR_tRNA + 384 ile1_tRNA + 672 leu1_tRNA + 48 leu2_tRNA + 144 leuU_tRNA + 16 leuZ_tRNA + 368 lys1_tRNA + 320 met1_tRNA + 45440 mg2 + 304 phe1_tRNA + 18144 Phosphate + 432 pro1_tRNA + 16 pro2_tRNA + 48 proM_tRNA + rib_70_elo2_b2721_16_cplx + 96 ser1_tRNA + 48 ser2_tRNA + 80 ser3_tRNA + 160 serV_tRNA + 368 thr1_tRNA + 80 thr2_tRNA + 48 thr3_tRNA + 128 trpT_tRNA + 432 tyr1_tRNA + 432 val1_tRNA + 224 val2_tRNA + 112 val3_tRNA. tl_elo_b2721_16_rib2, no gene assigned.
- 568 EF-G.GTP + 19 EF-Tu.GTP.ala1-tRNA + 14 EF-Tu.GTP.ala2-tRNA + 45 EF-Tu.GTP.arg1-tRNA + 22 EF-Tu.GTP.asn1-tRNA + 37 EF-Tu.GTP.asp1-tRNA + 8 EF-Tu.GTP.cysT-tRNA + 14 EF-Tu.GTP.gln1-tRNA + 2 EF-Tu.GTP.gln2-tRNA + 39 EF-Tu.GTP.glu1-tRNA + 40 EF-Tu.GTP.gly1-tRNA + 2 EF-Tu.GTP.glyU-tRNA + 15 EF-Tu.GTP.hisR-tRNA + 24 EF-Tu.GTP.ile1-tRNA + 42 EF-Tu.GTP.leu1-tRNA + 3 EF-Tu.GTP.leu2-tRNA + 9 EF-Tu.GTP.leuU-tRNA + EF-Tu.GTP.leuZ-tRNA + 24 EF-Tu.GTP.lys1-tRNA + 20 EF-Tu.GTP.met1-tRNA + 19 EF-Tu.GTP.phe1-tRNA + 27 EF-Tu.GTP.pro1-tRNA + EF-Tu.GTP.pro2-tRNA + 3 EF-Tu.GTP.proM-tRNA + 6 EF-Tu.GTP.ser1-tRNA + 3 EF-Tu.GTP.ser2-tRNA + 5 EF-Tu.GTP.ser3-tRNA + 10 EF-Tu.GTP.serV-tRNA + 23 EF-Tu.GTP.thr1-tRNA + 5 EF-Tu.GTP.thr2-tRNA + 3 EF-Tu.GTP.thr3-tRNA + 8 EF-Tu.GTP.trpT-tRNA + 27 EF-Tu.GTP.tyr1-tRNA + 27 EF-Tu.GTP.val1-tRNA + 14 EF-Tu.GTP.val2-tRNA + 7 EF-Tu.GTP.val3-tRNA + 2840 mg2 + rib_ini_b2721_1 -> rib_70_elo1_b2721_1_cplx. tl_elo_b2721_1_rib1, no gene assigned.
- 567 H2O + rib_70_elo1_b2721_1_cplx -> 567 EF-G.GDP + 567 EF-Tu.GDP + 19 ala1_tRNA + 14 ala2_tRNA + 45 arg1_tRNA + 22 asn1_tRNA + 37 asp1_tRNA + 8 cysT_tRNA + fmet_tRNA + 14 gln1_tRNA + 2 gln2_tRNA + 39 glu1_tRNA + 40 gly1_tRNA + 2 glyU_tRNA + 1134 H+ + 15 hisR_tRNA + 24 ile1_tRNA + 42 leu1_tRNA + 3 leu2_tRNA + 9 leuU_tRNA + leuZ_tRNA + 23 lys1_tRNA + 20 met1_tRNA + 2840 mg2 + 19 phe1_tRNA + 1134 Phosphate + 27 pro1_tRNA + pro2_tRNA + 3 proM_tRNA + rib_70_elo2_b2721_1_cplx + 6 ser1_tRNA + 3 ser2_tRNA + 5 ser3_tRNA + 10 serV_tRNA + 23 thr1_tRNA + 5 thr2_tRNA + 3 thr3_tRNA + 8 trpT_tRNA + 27 tyr1_tRNA + 27 val1_tRNA + 14 val2_tRNA + 7 val3_tRNA. tl_elo_b2721_1_rib2, no gene assigned.
- 18744 EF-G.GTP + 627 EF-Tu.GTP.ala1-tRNA + 462 EF-Tu.GTP.ala2-tRNA + 1485 EF-Tu.GTP.arg1-tRNA + 726 EF-Tu.GTP.asn1-tRNA + 1221 EF-Tu.GTP.asp1-tRNA + 264 EF-Tu.GTP.cysT-tRNA + 462 EF-Tu.GTP.gln1-tRNA + 66 EF-Tu.GTP.gln2-tRNA + 1287 EF-Tu.GTP.glu1-tRNA + 1320 EF-Tu.GTP.gly1-tRNA + 66 EF-Tu.GTP.glyU-tRNA + 495 EF-Tu.GTP.hisR-tRNA + 792 EF-Tu.GTP.ile1-tRNA + 1386 EF-Tu.GTP.leu1-tRNA + 99 EF-Tu.GTP.leu2-tRNA + 297 EF-Tu.GTP.leuU-tRNA + 33 EF-Tu.GTP.leuZ-tRNA + 792 EF-Tu.GTP.lys1-tRNA + 660 EF-Tu.GTP.met1-tRNA + 627 EF-Tu.GTP.phe1-tRNA + 891 EF-Tu.GTP.pro1-tRNA + 33 EF-Tu.GTP.pro2-tRNA + 99 EF-Tu.GTP.proM-tRNA + 198 EF-Tu.GTP.ser1-tRNA + 99 EF-Tu.GTP.ser2-tRNA + 165 EF-Tu.GTP.ser3-tRNA + 330 EF-Tu.GTP.serV-tRNA + 759 EF-Tu.GTP.thr1-tRNA + 165 EF-Tu.GTP.thr2-tRNA + 99 EF-Tu.GTP.thr3-tRNA + 264 EF-Tu.GTP.trpT-tRNA + 891 EF-Tu.GTP.tyr1-tRNA + 891 EF-Tu.GTP.val1-tRNA + 462 EF-Tu.GTP.val2-tRNA + 231 EF-Tu.GTP.val3-tRNA + 93720 mg2 + rib_ini_b2721_33 -> rib_70_elo1_b2721_33_cplx. tl_elo_b2721_33_rib1, no gene assigned.
- 18711 H2O + rib_70_elo1_b2721_33_cplx -> 18711 EF-G.GDP + 18711 EF-Tu.GDP + 627 ala1_tRNA + 462 ala2_tRNA + 1485 arg1_tRNA + 726 asn1_tRNA + 1221 asp1_tRNA + 264 cysT_tRNA + 33 fmet_tRNA + 462 gln1_tRNA + 66 gln2_tRNA + 1287 glu1_tRNA + 1320 gly1_tRNA + 66 glyU_tRNA + 37422 H+ + 495 hisR_tRNA + 792 ile1_tRNA + 1386 leu1_tRNA + 99 leu2_tRNA + 297 leuU_tRNA + 33 leuZ_tRNA + 759 lys1_tRNA + 660 met1_tRNA + 93720 mg2 + 627 phe1_tRNA + 37422 Phosphate + 891 pro1_tRNA + 33 pro2_tRNA + 99 proM_tRNA + rib_70_elo2_b2721_33_cplx + 198 ser1_tRNA + 99 ser2_tRNA + 165 ser3_tRNA + 330 serV_tRNA + 759 thr1_tRNA + 165 thr2_tRNA + 99 thr3_tRNA + 264 trpT_tRNA + 891 tyr1_tRNA + 891 val1_tRNA + 462 val2_tRNA + 231 val3_tRNA. tl_elo_b2721_33_rib2, no gene assigned.
- 5508 EF-G.GTP + 360 EF-Tu.GTP.ala1-tRNA + 234 EF-Tu.GTP.ala2-tRNA + 234 EF-Tu.GTP.arg1-tRNA + 72 EF-Tu.GTP.asn1-tRNA + 126 EF-Tu.GTP.asp1-tRNA + 36 EF-Tu.GTP.cysT-tRNA + 162 EF-Tu.GTP.gln1-tRNA + 36 EF-Tu.GTP.gln2-tRNA + 198 EF-Tu.GTP.glu1-tRNA + 396 EF-Tu.GTP.gly1-tRNA + 36 EF-Tu.GTP.glyT-tRNA + 72 EF-Tu.GTP.glyU-tRNA + 36 EF-Tu.GTP.hisR-tRNA + 342 EF-Tu.GTP.ile1-tRNA + 18 EF-Tu.GTP.ile2-tRNA + 576 EF-Tu.GTP.leu1-tRNA + 90 EF-Tu.GTP.leu2-tRNA + 126 EF-Tu.GTP.leuU-tRNA + 90 EF-Tu.GTP.leuZ-tRNA + 90 EF-Tu.GTP.lys1-tRNA + 162 EF-Tu.GTP.met1-tRNA + 342 EF-Tu.GTP.phe1-tRNA + 288 EF-Tu.GTP.pro1-tRNA + 72 EF-Tu.GTP.ser1-tRNA + 54 EF-Tu.GTP.ser2-tRNA + 198 EF-Tu.GTP.serV-tRNA + 216 EF-Tu.GTP.thr1-tRNA + 54 EF-Tu.GTP.thr2-tRNA + 18 EF-Tu.GTP.thr3-tRNA + 108 EF-Tu.GTP.trpT-tRNA + 108 EF-Tu.GTP.tyr1-tRNA + 288 EF-Tu.GTP.val1-tRNA + 162 EF-Tu.GTP.val2-tRNA + 108 EF-Tu.GTP.val3-tRNA + 27540 mg2 + rib_ini_b2722_18 -> rib_70_elo1_b2722_18_cplx. tl_elo_b2722_18_rib1, no gene assigned.
- 5490 H2O + rib_70_elo1_b2722_18_cplx -> 5490 EF-G.GDP + 5490 EF-Tu.GDP + 342 ala1_tRNA + 234 ala2_tRNA + 234 arg1_tRNA + 72 asn1_tRNA + 126 asp1_tRNA + 36 cysT_tRNA + 18 fmet_tRNA + 162 gln1_tRNA + 36 gln2_tRNA + 198 glu1_tRNA + 396 gly1_tRNA + 36 glyT_tRNA + 72 glyU_tRNA + 10980 H+ + 36 hisR_tRNA + 342 ile1_tRNA + 18 ile2_tRNA + 576 leu1_tRNA + 90 leu2_tRNA + 126 leuU_tRNA + 90 leuZ_tRNA + 90 lys1_tRNA + 162 met1_tRNA + 27540 mg2 + 342 phe1_tRNA + 10980 Phosphate + 288 pro1_tRNA + rib_70_elo2_b2722_18_cplx + 72 ser1_tRNA + 54 ser2_tRNA + 198 serV_tRNA + 216 thr1_tRNA + 54 thr2_tRNA + 18 thr3_tRNA + 108 trpT_tRNA + 108 tyr1_tRNA + 288 val1_tRNA + 162 val2_tRNA + 108 val3_tRNA. tl_elo_b2722_18_rib2, no gene assigned.
- 306 EF-G.GTP + 20 EF-Tu.GTP.ala1-tRNA + 13 EF-Tu.GTP.ala2-tRNA + 13 EF-Tu.GTP.arg1-tRNA + 4 EF-Tu.GTP.asn1-tRNA + 7 EF-Tu.GTP.asp1-tRNA + 2 EF-Tu.GTP.cysT-tRNA + 9 EF-Tu.GTP.gln1-tRNA + 2 EF-Tu.GTP.gln2-tRNA + 11 EF-Tu.GTP.glu1-tRNA + 22 EF-Tu.GTP.gly1-tRNA + 2 EF-Tu.GTP.glyT-tRNA + 4 EF-Tu.GTP.glyU-tRNA + 2 EF-Tu.GTP.hisR-tRNA + 19 EF-Tu.GTP.ile1-tRNA + EF-Tu.GTP.ile2-tRNA + 32 EF-Tu.GTP.leu1-tRNA + 5 EF-Tu.GTP.leu2-tRNA + 7 EF-Tu.GTP.leuU-tRNA + 5 EF-Tu.GTP.leuZ-tRNA + 5 EF-Tu.GTP.lys1-tRNA + 9 EF-Tu.GTP.met1-tRNA + 19 EF-Tu.GTP.phe1-tRNA + 16 EF-Tu.GTP.pro1-tRNA + 4 EF-Tu.GTP.ser1-tRNA + 3 EF-Tu.GTP.ser2-tRNA + 11 EF-Tu.GTP.serV-tRNA + 12 EF-Tu.GTP.thr1-tRNA + 3 EF-Tu.GTP.thr2-tRNA + EF-Tu.GTP.thr3-tRNA + 6 EF-Tu.GTP.trpT-tRNA + 6 EF-Tu.GTP.tyr1-tRNA + 16 EF-Tu.GTP.val1-tRNA + 9 EF-Tu.GTP.val2-tRNA + 6 EF-Tu.GTP.val3-tRNA + 1530 mg2 + rib_ini_b2722_1 -> rib_70_elo1_b2722_1_cplx. tl_elo_b2722_1_rib1, no gene assigned.
- 305 H2O + rib_70_elo1_b2722_1_cplx -> 305 EF-G.GDP + 305 EF-Tu.GDP + 19 ala1_tRNA + 13 ala2_tRNA + 13 arg1_tRNA + 4 asn1_tRNA + 7 asp1_tRNA + 2 cysT_tRNA + fmet_tRNA + 9 gln1_tRNA + 2 gln2_tRNA + 11 glu1_tRNA + 22 gly1_tRNA + 2 glyT_tRNA + 4 glyU_tRNA + 610 H+ + 2 hisR_tRNA + 19 ile1_tRNA + ile2_tRNA + 32 leu1_tRNA + 5 leu2_tRNA + 7 leuU_tRNA + 5 leuZ_tRNA + 5 lys1_tRNA + 9 met1_tRNA + 1530 mg2 + 19 phe1_tRNA + 610 Phosphate + 16 pro1_tRNA + rib_70_elo2_b2722_1_cplx + 4 ser1_tRNA + 3 ser2_tRNA + 11 serV_tRNA + 12 thr1_tRNA + 3 thr2_tRNA + thr3_tRNA + 6 trpT_tRNA + 6 tyr1_tRNA + 16 val1_tRNA + 9 val2_tRNA + 6 val3_tRNA. tl_elo_b2722_1_rib2, no gene assigned.
- 2754 EF-G.GTP + 180 EF-Tu.GTP.ala1-tRNA + 117 EF-Tu.GTP.ala2-tRNA + 117 EF-Tu.GTP.arg1-tRNA + 36 EF-Tu.GTP.asn1-tRNA + 63 EF-Tu.GTP.asp1-tRNA + 18 EF-Tu.GTP.cysT-tRNA + 81 EF-Tu.GTP.gln1-tRNA + 18 EF-Tu.GTP.gln2-tRNA + 99 EF-Tu.GTP.glu1-tRNA + 198 EF-Tu.GTP.gly1-tRNA + 18 EF-Tu.GTP.glyT-tRNA + 36 EF-Tu.GTP.glyU-tRNA + 18 EF-Tu.GTP.hisR-tRNA + 171 EF-Tu.GTP.ile1-tRNA + 9 EF-Tu.GTP.ile2-tRNA + 288 EF-Tu.GTP.leu1-tRNA + 45 EF-Tu.GTP.leu2-tRNA + 63 EF-Tu.GTP.leuU-tRNA + 45 EF-Tu.GTP.leuZ-tRNA + 45 EF-Tu.GTP.lys1-tRNA + 81 EF-Tu.GTP.met1-tRNA + 171 EF-Tu.GTP.phe1-tRNA + 144 EF-Tu.GTP.pro1-tRNA + 36 EF-Tu.GTP.ser1-tRNA + 27 EF-Tu.GTP.ser2-tRNA + 99 EF-Tu.GTP.serV-tRNA + 108 EF-Tu.GTP.thr1-tRNA + 27 EF-Tu.GTP.thr2-tRNA + 9 EF-Tu.GTP.thr3-tRNA + 54 EF-Tu.GTP.trpT-tRNA + 54 EF-Tu.GTP.tyr1-tRNA + 144 EF-Tu.GTP.val1-tRNA + 81 EF-Tu.GTP.val2-tRNA + 54 EF-Tu.GTP.val3-tRNA + 13770 mg2 + rib_ini_b2722_9 -> rib_70_elo1_b2722_9_cplx. tl_elo_b2722_9_rib1, no gene assigned.
- 2745 H2O + rib_70_elo1_b2722_9_cplx -> 2745 EF-G.GDP + 2745 EF-Tu.GDP + 171 ala1_tRNA + 117 ala2_tRNA + 117 arg1_tRNA + 36 asn1_tRNA + 63 asp1_tRNA + 18 cysT_tRNA + 9 fmet_tRNA + 81 gln1_tRNA + 18 gln2_tRNA + 99 glu1_tRNA + 198 gly1_tRNA + 18 glyT_tRNA + 36 glyU_tRNA + 5490 H+ + 18 hisR_tRNA + 171 ile1_tRNA + 9 ile2_tRNA + 288 leu1_tRNA + 45 leu2_tRNA + 63 leuU_tRNA + 45 leuZ_tRNA + 45 lys1_tRNA + 81 met1_tRNA + 13770 mg2 + 171 phe1_tRNA + 5490 Phosphate + 144 pro1_tRNA + rib_70_elo2_b2722_9_cplx + 36 ser1_tRNA + 27 ser2_tRNA + 99 serV_tRNA + 108 thr1_tRNA + 27 thr2_tRNA + 9 thr3_tRNA + 54 trpT_tRNA + 54 tyr1_tRNA + 144 val1_tRNA + 81 val2_tRNA + 54 val3_tRNA. tl_elo_b2722_9_rib2, no gene assigned.
- 10319 EF-G.GTP + 1003 EF-Tu.GTP.ala1-tRNA + 357 EF-Tu.GTP.ala2-tRNA + 272 EF-Tu.GTP.arg1-tRNA + 17 EF-Tu.GTP.argX-tRNA + 289 EF-Tu.GTP.asn1-tRNA + 136 EF-Tu.GTP.asp1-tRNA + 221 EF-Tu.GTP.cysT-tRNA + 136 EF-Tu.GTP.gln1-tRNA + 102 EF-Tu.GTP.gln2-tRNA + 221 EF-Tu.GTP.glu1-tRNA + 850 EF-Tu.GTP.gly1-tRNA + 51 EF-Tu.GTP.glyT-tRNA + 187 EF-Tu.GTP.glyU-tRNA + 187 EF-Tu.GTP.hisR-tRNA + 697 EF-Tu.GTP.ile1-tRNA + 17 EF-Tu.GTP.ile2-tRNA + 1241 EF-Tu.GTP.leu1-tRNA + 102 EF-Tu.GTP.leu2-tRNA + 323 EF-Tu.GTP.leuU-tRNA + 34 EF-Tu.GTP.leuW-tRNA + 51 EF-Tu.GTP.leuZ-tRNA + 289 EF-Tu.GTP.lys1-tRNA + 374 EF-Tu.GTP.met1-tRNA + 408 EF-Tu.GTP.phe1-tRNA + 357 EF-Tu.GTP.pro1-tRNA + 34 EF-Tu.GTP.pro2-tRNA + 51 EF-Tu.GTP.proM-tRNA + 68 EF-Tu.GTP.ser1-tRNA + 119 EF-Tu.GTP.ser2-tRNA + 34 EF-Tu.GTP.ser3-tRNA + 68 EF-Tu.GTP.serT-tRNA + 306 EF-Tu.GTP.serV-tRNA + 187 EF-Tu.GTP.thr1-tRNA + 51 EF-Tu.GTP.thr2-tRNA + 119 EF-Tu.GTP.thr3-tRNA + 289 EF-Tu.GTP.trpT-tRNA + 170 EF-Tu.GTP.tyr1-tRNA + 544 EF-Tu.GTP.val1-tRNA + 187 EF-Tu.GTP.val2-tRNA + 170 EF-Tu.GTP.val3-tRNA + 51595 mg2 + rib_ini_b2723_17 -> rib_70_elo1_b2723_17_cplx. tl_elo_b2723_17_rib1, no gene assigned.
- 10302 H2O + rib_70_elo1_b2723_17_cplx -> 10302 EF-G.GDP + 10302 EF-Tu.GDP + 1003 ala1_tRNA + 340 ala2_tRNA + 272 arg1_tRNA + 17 argX_tRNA + 289 asn1_tRNA + 136 asp1_tRNA + 221 cysT_tRNA + 17 fmet_tRNA + 136 gln1_tRNA + 102 gln2_tRNA + 221 glu1_tRNA + 850 gly1_tRNA + 51 glyT_tRNA + 187 glyU_tRNA + 20604 H+ + 187 hisR_tRNA + 697 ile1_tRNA + 17 ile2_tRNA + 1241 leu1_tRNA + 102 leu2_tRNA + 323 leuU_tRNA + 34 leuW_tRNA + 51 leuZ_tRNA + 289 lys1_tRNA + 374 met1_tRNA + 51595 mg2 + 408 phe1_tRNA + 20604 Phosphate + 357 pro1_tRNA + 34 pro2_tRNA + 51 proM_tRNA + rib_70_elo2_b2723_17_cplx + 68 ser1_tRNA + 119 ser2_tRNA + 34 ser3_tRNA + 68 serT_tRNA + 306 serV_tRNA + 187 thr1_tRNA + 51 thr2_tRNA + 119 thr3_tRNA + 289 trpT_tRNA + 170 tyr1_tRNA + 544 val1_tRNA + 187 val2_tRNA + 170 val3_tRNA. tl_elo_b2723_17_rib2, no gene assigned.
- 607 EF-G.GTP + 59 EF-Tu.GTP.ala1-tRNA + 21 EF-Tu.GTP.ala2-tRNA + 16 EF-Tu.GTP.arg1-tRNA + EF-Tu.GTP.argX-tRNA + 17 EF-Tu.GTP.asn1-tRNA + 8 EF-Tu.GTP.asp1-tRNA + 13 EF-Tu.GTP.cysT-tRNA + 8 EF-Tu.GTP.gln1-tRNA + 6 EF-Tu.GTP.gln2-tRNA + 13 EF-Tu.GTP.glu1-tRNA + 50 EF-Tu.GTP.gly1-tRNA + 3 EF-Tu.GTP.glyT-tRNA + 11 EF-Tu.GTP.glyU-tRNA + 11 EF-Tu.GTP.hisR-tRNA + 41 EF-Tu.GTP.ile1-tRNA + EF-Tu.GTP.ile2-tRNA + 73 EF-Tu.GTP.leu1-tRNA + 6 EF-Tu.GTP.leu2-tRNA + 19 EF-Tu.GTP.leuU-tRNA + 2 EF-Tu.GTP.leuW-tRNA + 3 EF-Tu.GTP.leuZ-tRNA + 17 EF-Tu.GTP.lys1-tRNA + 22 EF-Tu.GTP.met1-tRNA + 24 EF-Tu.GTP.phe1-tRNA + 21 EF-Tu.GTP.pro1-tRNA + 2 EF-Tu.GTP.pro2-tRNA + 3 EF-Tu.GTP.proM-tRNA + 4 EF-Tu.GTP.ser1-tRNA + 7 EF-Tu.GTP.ser2-tRNA + 2 EF-Tu.GTP.ser3-tRNA + 4 EF-Tu.GTP.serT-tRNA + 18 EF-Tu.GTP.serV-tRNA + 11 EF-Tu.GTP.thr1-tRNA + 3 EF-Tu.GTP.thr2-tRNA + 7 EF-Tu.GTP.thr3-tRNA + 17 EF-Tu.GTP.trpT-tRNA + 10 EF-Tu.GTP.tyr1-tRNA + 32 EF-Tu.GTP.val1-tRNA + 11 EF-Tu.GTP.val2-tRNA + 10 EF-Tu.GTP.val3-tRNA + 3035 mg2 + rib_ini_b2723_1 -> rib_70_elo1_b2723_1_cplx. tl_elo_b2723_1_rib1, no gene assigned.